A KEGG organism pathway
Organism: Paenibacillus sp. Cedars (Prokaryotes > Bacteria > Bacilli > Paenibacillus)
Projected from a reference pathway through KEGG orthologs, so not all of it need apply to this organism.
Only part of this genome's gene assignments is listed here.

Reactions
  Catechol <=> 2-Hydroxymuconate semialdehyde. Catechol + Oxygen <=> 2-Hydroxymuconate semialdehyde (R00816, EC 1.13.11.2). Catalysed by catechol 2,3-dioxygenase: B9D94_05540.
  4-Methylcatechol <=> 2-Hydroxy-5-methyl-cis,cis-muconic semialdehyde. 4-Methylcatechol + Oxygen <=> 2-Hydroxy-5-methyl-cis,cis-muconic semialdehyde (R05295, EC 1.13.11.2). Catalysed by catechol 2,3-dioxygenase: B9D94_05540.
  Acetyl phosphate <=> Acetyl-CoA. Acetyl-CoA + Orthophosphate <=> CoA + Acetyl phosphate (R00230, EC 2.3.1.8). Catalysed by putative phosphotransacetylase: B9D94_10245.
  L-Aspartate 4-semialdehyde <=> L-2,4-Diaminobutanoate. L-Glutamate + L-Aspartate 4-semialdehyde <=> 2-Oxoglutarate + L-2,4-Diaminobutanoate (R06977, EC 2.6.1.76). Catalysed by diaminobutyrate-2-oxoglutarate transaminase: B9D94_02860.
  2,3-Dihydroxytoluene <=> 2-Hydroxy-6-keto-2,4-heptadienoate. 2,3-Dihydroxytoluene + Oxygen <=> 2-Hydroxy-6-keto-2,4-heptadienoate (R04089, EC 1.13.11.2). Catalysed by catechol 2,3-dioxygenase: B9D94_05540.
  myo-Inositol <=> 2,4,6/3,5-Pentahydroxycyclohexanone. myo-Inositol + NAD+ <=> 2,4,6/3,5-Pentahydroxycyclohexanone + NADH + H+ (R01183, EC 1.1.1.18). Catalysed by myo-inositol 2-dehydrogenase / D-chiro-inositol 1-dehydrogenase: B9D94_09305.
  L-Homoserine <=> O-Phospho-L-homoserine. ATP + L-Homoserine <=> ADP + O-Phospho-L-homoserine (R01771, EC 2.7.1.39). Catalysed by homoserine kinase: B9D94_21805.
  meso-2,6-Diaminoheptanedioate <=> L-Lysine. meso-2,6-Diaminoheptanedioate <=> L-Lysine + CO2 (R00451, EC 4.1.1.20). Catalysed by diaminopimelate decarboxylase: B9D94_18275.
  3-Sulfocatechol <=> 2-Hydroxymuconate. 3-Sulfocatechol + Oxygen + H2O <=> 2-Hydroxymuconate + Sulfite (R07795, EC 1.13.11.2). Catalysed by catechol 2,3-dioxygenase: B9D94_05540.
  3-Vinylcatechol <=> 2-Hydroxy-6-oxoocta-2,4,7-trienoate. 3-Vinylcatechol + Oxygen <=> 2-Hydroxy-6-oxoocta-2,4,7-trienoate (R05404, EC 1.13.11.2). Catalysed by catechol 2,3-dioxygenase: B9D94_05540.
  4-Chlorocatechol <=> 5-Chloro-2-hydroxymuconic semialdehyde. 4-Chlorocatechol + Oxygen <=> 5-Chloro-2-hydroxymuconic semialdehyde (R05406, EC 1.13.11.2). Catalysed by catechol 2,3-dioxygenase: B9D94_05540.
  1D-chiro-Inositol <=> 1-Keto-D-chiro-inositol. 1D-chiro-Inositol + NAD+ <=> 1-Keto-D-chiro-inositol + NADH + H+ (R09951, EC 1.1.1.369). Catalysed by myo-inositol 2-dehydrogenase / D-chiro-inositol 1-dehydrogenase: B9D94_09305.

The pathway described above: Microbial metabolism in diverse environments - Paenibacillus sp. Cedars
KEGG pathway pacu01120
Class: Pathway map

Modules complete in this genome
  Phosphate acetyltransferase-acetate kinase pathway, acetyl-CoA => acetate (M00579)
